One subsystem of Model Exported from COBRA Toolbox (hongzhonglu/yeast_GEM_multi_omics_analysis), a genome-scale metabolic model of Saccharomyces cerevisiae S288C: 11 reactions and 9 genes.

- H2O + NAD + hypotaurine => H+ + NADH + taurine in the cytoplasm. hypotaurine:NAD+ oxidoreductase, no gene assigned.
- FMNH2 + oxygen + 2-hydroxyethane-1-sulfonate => FMN + glycolaldehyde + 2 H+ + H2O + sulphite in the cytoplasm. FMNH2-dependent alkanesulfonate monooxygenase, no gene assigned.
- 4 H+ + 3 NADPH + sulphite => 3 H2O + hydrogen sulfide + 3 NADP(+) in the cytoplasm. sulfite reductase (NADPH2), encoded by MET10 and MET5. model.S(601,786) curated (PR #222)
- hydrogen sulfide + 2 oxygen => H+ + sulphate in the cytoplasm. Hydrogen sulfide oxidation, no gene assigned. added after the Biolog update (PR #149); general sulfur metabolism_S Source
- ADP + H+ + sulphate => 5'-adenylyl sulfate + phosphate in the cytoplasm. sulfate adenylyltransferase (ADP), encoded by APA1.
- 5'-adenylyl sulfate + ATP => 3'-phospho-5'-adenylyl sulfate + ADP + H+ in the cytoplasm. adenylyl-sulfate kinase, encoded by MET14.
- 3'-phospho-5'-adenylyl sulfate + TRX1 => adenosine 3',5'-bismonophosphate + H+ + sulphite + TRX1 disulphide in the cytoplasm. phosphoadenylyl-sulfate reductase (thioredoxin), encoded by (TRX2 and MET16) or (TRX1 and MET16). model.S(601,680) curated (PR #222)
- adenosine 3',5'-bismonophosphate + H2O => AMP + phosphate in the cytoplasm. 3',5'-bisphosphate nucleotidase, encoded by MET22.
- TRX1 + 3-mercaptopyruvate <=> hydrogen sulfide + pyruvate + TRX1 disulphide in the cytoplasm. 3-mercaptopyruvate sulfurtransferase, encoded by TUM1. Sulfur volatiles curation (PR #296)
- H2O + trithionate <=> sulphate + thiosulfate in the cytoplasm. trithionate thiosulfohydrolase, no gene assigned. Sulfur volatiles curation (PR #296)
- 2-oxoglutarate + L-cysteine <=> L-glutamate + 3-mercaptopyruvate in the cytoplasm. L-cysteine:2-oxoglutarate aminotransferase, no gene assigned. Sulfur volatiles curation (PR #296)

Genes: MET22, MET14, TRX2, MET16, TRX1, APA1, MET10, MET5, TUM1

Subsystem: Sulfur metabolism